One subsystem of Path2Models BMID000000141229, a genome-scale metabolic model of Xylella fastidiosa (strain M12): 4 reactions and 2 genes.
The model assigns no subsystems; reactions are grouped by the KEGG pathway of their KEGG reaction, so a group may be only a fragment of its pathway. Arrows are two-way because the pipeline did not curate directions.

1. R06883, EC 1.14.-.-
   H2O + 1,2-bis(4-hydroxyphenyl)propan-2-ol + NAD(+) <=> H(+) + NADH(2-) + bisphenol A + dioxygen  (intracellular)
   Genes: Xfasm12_1853 or Xfasm12_1870
   KEGG R06883

2. R06888, EC 1.14.-.-
   H2O + 2,3-Bis(4-hydroxyphenyl)-1,2-propanediol + NAD(+) <=> H(+) + NADH(2-) + 2,2-bis(4-hydroxyphenyl)-1-propanol + dioxygen  (intracellular)
   Genes: Xfasm12_1853 or Xfasm12_1870
   KEGG R06888

3. R09102, EC 1.14.-.-
   Bis(4-hydroxyphenyl)methane <=> Bis(4-hydroxyphenyl)methanol  (intracellular)
   Genes: Xfasm12_1853 or Xfasm12_1870
   KEGG R09102

4. R09104, EC 1.14.-.-
   4,4'-Dihydroxybenzophenone <=> 4-Hydroxyphenyl-4-hydroxybenzoate  (intracellular)
   Genes: Xfasm12_1853 or Xfasm12_1870
   KEGG R09104

Subsystem: Bisphenol degradation